1341656.4 (emmamglass/PATHGENN): Reactions with no subsystem
Organism: Francisella tularensis subsp. tularensis str. SCHU S4 substr. NR-28534
87 reactions and 73 genes.
The model names genes by KEGG entries, such as geo:Geob_1553. These are probably homologs, not this organism's own genes.

reaction | equation | compartment | EC | gene rule | PMID
glutathione-disulfide reductase | NADH + H+ + Oxidized glutathione <=> NAD + 2 GSH | cytosol | 1.8.1.7 | ftu:FTT_0955c | -
4-amino-4-deoxy-alpha-L-arabinopyranosyl ditrans,octacis-undecaprenyl phosphate:KDO2-lipid A 4-amino-4-deoxy-alpha-L-arabinopyranosyltransferase | kdo2-lipid a + Undecaprenyl phosphate alpha-L-Ara4N <=> alpha-Kdo-(2->4)-alpha-Kdo-(2->6)-[4-P-L-Ara4N]-lipid A + (2Z,6Z,10Z,14Z,18Z,22Z,26Z,30Z,34E,38E)-3,7,11,15,19,23,27,31,35,39,43-undecamethyltetratetraconta-2,6,10,14,18,22,26,30,34,38,42-undecaen-1-yl phosphate | cytosol | 2.4.2.43 | geo:Geob_1553 | -
Undecaprenyl Phosphate-Alpha-L-Ara4N Transferase | Lipid IV(A) + Undecaprenyl phosphate alpha-L-Ara4N <=> Lipid IIA + (2Z,6Z,10Z,14Z,18Z,22Z,26Z,30Z,34E,38E)-3,7,11,15,19,23,27,31,35,39,43-undecamethyltetratetraconta-2,6,10,14,18,22,26,30,34,38,42-undecaen-1-yl phosphate | cytosol | 2.4.2.43 | geo:Geob_1553 | -
Undecaprenyl Phosphate-Alpha-L-Ara4N Transferase | kdo2-lipid iva + Undecaprenyl phosphate alpha-L-Ara4N <=> 4'-alpha-L-Ara4N-alpha-KDO-(2->4)-alpha-KDO-(2->6)-lipid IVA + (2Z,6Z,10Z,14Z,18Z,22Z,26Z,30Z,34E,38E)-3,7,11,15,19,23,27,31,35,39,43-undecamethyltetratetraconta-2,6,10,14,18,22,26,30,34,38,42-undecaen-1-yl phosphate | cytosol | 2.4.2.43 | geo:Geob_1553 | -
UDP-glucose:ditrans,octacis-undecaprenyl-phosphate glucose phosphotransferase | (2Z,6Z,10Z,14Z,18Z,22Z,26Z,30Z,34E,38E)-3,7,11,15,19,23,27,31,35,39,43-undecamethyltetratetraconta-2,6,10,14,18,22,26,30,34,38,42-undecaen-1-yl phosphate + UDP-glucose <=> alpha-D-Glucopyranosyl-diphospho-ditrans,octacis-undecaprenol + UMP | cytosol | 2.7.8.31 | bbt:BBta_1068 or pbor:BSF38_00473 | -
Dihydrolipoamide Dehydrogenase | Dihydrolipoamide + NAD <=> Lipoamide + NADH + H+ | cytosol | 1.8.1.4 | ftu:FTT_1483c or drm:Dred_0608 or stj:SALIVA_0696 | -
PYRUVATEDECARB-RXN | Pyruvate + H+ + Lipoamide => CO2 + S-Acetyldihydrolipoamide | cytosol | 1.2.4.1 | ftu:FTT_1485c | -
3-Methyl-2-Oxobutanoate:Lipoamide Oxidoreductase(Decarboxylating And Acceptor-2-Methylpropanoylating) | H+ + 3-Methyl-2-oxobutanoate + Lipoamide => S-(2-Methylpropionyl)-dihydrolipoamide + CO2 | cytosol | 1.2.4.4 | phm:PSMK_10410 | -
2-oxoisovalerate dehydrogenase, putative / 3-methyl-2-oxobutanoate dehydrogenase, putative / branched-chain alpha-keto acid dehydrogenase E1 alpha subunit, putative | 2-Oxo-3-methylvalerate + H+ + Lipoamide <=> S-(2-Methylbutanoyl)-dihydrolipoamide + CO2 | cytosol | 1.2.4.4 | phm:PSMK_10410 | -
3alpha,7alpha-Dihydroxy-5beta-cholestan-26-al:NAD+ oxidoreductase | 3alpha,7alpha-Dihydroxy-5beta-cholestan-26-al + H2O + NAD <=> 3alpha,7alpha-Dihydroxy-5beta-cholestanate + NADH + 2 H+ | cytosol | 1.2.1.3 | ftu:FTT_0552 | -
N-Acetylmuramoyl-Ala amidohydrolase | N-Acetylmuramoyl-Ala + H2O <=> N-Acetyl-D-muramoate + L-Alanine | cytosol | 3.5.1.28 | rli:RLO149_c011420 or btf:YBT020_06015 | -
Protein biosynthesis | 0.5 L-Alanine + 0.25 L-Arginine + 0.5 L-Asparagine + 0.5 L-Aspartate + 0.05 L-Cysteine + 0.25 L-Glutamine + 0.5 L-Glutamate + 0.5 Glycine + 0.05 L-Histidine + 0.5 L-Isoleucine + 0.5 L-Leucine + 0.5 L-Lysine + 0.25 L-Methionine + 0.5 L-Phenylalanine + 0.25 L-Proline + 0.5 L-Serine + 0.5 L-Threonine + 0.05 L-Tryptophan + 0.25 L-Tyrosine + 0.5 L-Valine + H2O + 20 ATP => Protein biosynthesis + 20 ADP + 20 Phosphate | cytosol | - | - | -
Biomass Reaction | 0.4 Protein biosynthesis + 0.15 RNA transcription + 0.05 DNA replication + 0.05 Lipid + 0.2 Cofactor Pool + 20 H2O + 20 ATP => Biomass + 20 ADP + 20 Phosphate | cytosol | - | - | -
ATP:N-acetyl-D-glucosamine 1-phosphotransferase | N-Acetyl-beta-D-glucosamine + ATP <=> 2-acetamido-2-deoxy-1-O-phosphonato-alpha-D-glucopyranose + ADP + H+ | cytosol | 2.7.1.162 | labr:CHH27_22135 | -
Nicotinate Nucleotide Pyrophosphate Phosphoribosyltransferase Carboxylating | 5 PRPP + 3 Quinolinate + H+ => 13 CO + 3 Nicotinate ribonucleotide + 6 PPi | cytosol | - | ftu:FTT_1468c | -
NADH:(quinone-acceptor) oxidoreductase | Vitamin K + NADH + H+ <=> Reduced Vitamin K + NAD | cytosol | 1.6.5.2 | esj:SJ05684_b55300 or ftn:FTN_1280 or meth:MBMB1_1731 or fts:F92_03745 or dat:HRM2_16600 or fto:X557_03670 or ftu:FTT_0212c | -
menaquinol:O2 oxidoreductase (H+-transporting) | O2 + 2 Menaquinol <=> 2 H2O + 2 mql7 | cytosol | 1.10.3.12 | tvu:AB849_008545 or pjd:Pjdr2_0127 or bmd:BMD_1861 or tvu:AB849_008550 | -
dTDPglucose 4-epimerase | dTDPglucose <=> dTDP-galactose | cytosol | 5.1.3.2 | nmr:Nmar_0168 or ftu:FTT_1462c or ftu:FTT_0791 | -
(FeFe)-hydrogenase | 2 Reducedferredoxin + 2 H+ <=> 2 Oxidizedferredoxin + H2 | cytosol | 1.12.7.2, 1.12.99.- | thg:TCELL_1277 or barc:AOA65_1904 or cpo:COPRO5265_0933 | -
Zeta Carotene Hydrogen Donor Oxygen Oxidoreductase | Neurosporene + H2 => zeta-Carotene | cytosol | - | falb:HYN59_11345 | -
Methanol Hydrogen Peroxide Oxidoreductase | Methanol + H2O2 => Formaldehyde + 2 H2O | cytosol | 1.11.1.21, 1.11.1.6, 1.11.1.7 | ftq:RO31_2027 or ftu:FTT_0721c or ftq:RO31_2026 | -
Cytochrome C Oxidase | O2 + 4 H+ + 4 Cytochrome c2+ <=> 2 H2O + 4 Cytochrome c3+ | cytosol | 1.7.2.1, 1.9.3.1 | bgo:BM43_1044 | -
Pled | 2 GTP <=> cdiGMP + 2 PPi + 2 H+ | cytosol | 2.7.7.65 | tjr:TherJR_1765 or mbu:Mbur_2108 | -
ATP:adenylylsulfate 3'-phosphotransferase | ATP + Adenylylselenate <=> 3'-Phosphoadenylylselenate + ADP + H+ | cytosol | 2.7.1.25 | bja:bll1475 or pmob:HG718_01310 or brk:CWS35_01960 or ftq:RO31_1208 | -
Monocarboxylic acid amide amidohydrolase | Monocarboxylic acid amide + H2O <=> NH3 + Carboxylic acid | cytosol | 3.5.1.4 | lagg:B0E33_10030 or vei:Veis_0353 | -
(S)-2-Acetolactate pyruvate-lyase (carboxylating) | 2-Hydroxyethyl-ThPP + Pyruvate <=> TPP + (2S)-2-hydroxy-2-methyl-3-oxobutanoate | cytosol | 2.2.1.6 | ftu:FTT_0642 or ftn:FTN_1042 or ftq:RO31_0731 | -
(S)-2-Aceto-2-hydroxybutanoate pyruvate-lyase (carboxylating) | 2-Oxobutyrate + 2-Hydroxyethyl-ThPP <=> TPP + 2-Aceto-2-hydroxybutanoate | cytosol | 2.2.1.6 | ftu:FTT_0642 or ftn:FTN_1042 or ftq:RO31_0731 | -
2-Acetolactate pyruvate-lyase (carboxylating) | Pyruvate + 2-Hydroxyethyl-ThPP <=> TPP + ALCTT | cytosol | 2.2.1.6 | ftu:FTT_0642 or ftn:FTN_1042 or ftq:RO31_0731 | -
3'(2'),5'-BISPHOSPHATE-NUCLEOTIDASE-RXN | Adenosine 3-5-bisphosphate + H2O => Phosphate + AMP | cytosol | 3.1.3.7 | dal:Dalk_2742 | -
CTP:tRNA cytidylyltransferase | tRNA with a 3' cytidine + CTP <=> tRNA with a 3' CC + PPi + H+ | cytosol | 2.7.7.72 | ftu:FTT_0108c | -
ATP:tRNA adenylyltransferase | tRNA with a 3' CC + ATP <=> tRNA with a 3' CCA end + PPi + H+ | cytosol | 2.7.7.72 | ftu:FTT_0108c | -
tRNA-guanine:queuine tRNA-ribosyltransferase | Base Q + tRNA guanine <=> tRNA queuine + Guanine | cytosol | 2.4.2.29 | psf:PSE_3210 or ftu:FTT_1120c | -
Glycodeoxycholate amidohydrolase | Glycodeoxycholate + H2O <=> Deoxycholate + Glycine | cytosol | 3.5.1.24 | mtun:MTUNDRAET4_3160 or bvs:BARVI_00680 or nsa:Nitsa_1273 | -
Taurodeoxycholate amidohydrolase | Taurodeoxycholate + H2O <=> Taurine + Deoxycholate | cytosol | 3.5.1.24 | mtun:MTUNDRAET4_3160 or bvs:BARVI_00680 or nsa:Nitsa_1273 | -
Protein N6 Octanoyl Lysine Sulfur Sulfurtransferase | 2 S + Protein N6-(octanoyl)lysine + S-Adenosyl-L-methionine <=> Protein N6-(lipoyl)lysine + L-Methionine + H+ + 5'-Deoxyadenosine | cytosol | - | ftu:FTT_0653 | -
rxn03431 | NA 1986 + Pyrroloquinoline-quinone => PQQH2 + 2-Propyn-1-al | cytosol | 1.1.2.8 | mars:A8C75_12620 | -
2-Propyn-1-al:NAD+ oxidoreductase | 2-Propyn-1-al + H2O + NAD <=> Propynoate + NADH + 2 H+ | cytosol | 1.2.1.3 | ftu:FTT_0552 | -
Aconitate Hydratase, Glyoxysome | Citrate <=> Isocitrate | cytosol | 4.2.1.3 | ftu:FTT_0087 | -
1.3.1.10-RXN | Acyl-[acyl-carrier protein] + NADP <=> trans-2,3-Dehydroacyl-[acyl-carrier protein] + NADPH + H+ | cytosol | 1.3.1.10, 1.3.1.104, 1.3.1.39 | ftu:FTT_0782 | -
tRNA containing 5-carboxymethylaminomethyl-2-thiouridine:oxygenoxidoreductase | tRNA containing cnm5s2U + H2O + O2 <=> tRNA containing 5-aminomethyl-2-thiouridine + H2O2 + Glyoxalate | cytosol | 1.5.3.- | nba:CUN60_06555 or fpt:BZ13_53 | -
S-adenosyl-L-methionine:tRNA 5-methylaminomethyl-2-thiouridinemethyltransferase | tRNA containing 5-aminomethyl-2-thiouridine + S-Adenosyl-L-methionine <=> tRNA containing 5-methylaminomethyl-2-thiouridylate + S-Adenosyl-homocysteine + H+ | cytosol | 2.1.1.61 | nba:CUN60_06555 or fpt:BZ13_53 | -
precorrin-6Y C5,15-methyltransferase (decarboxylating) | Cobalt-precorrin 6B + 2 S-Adenosyl-L-methionine <=> Cobalt-precorrin 8 + CO2 + 2 S-Adenosyl-homocysteine + H+ | cytosol | 2.1.1.132 | mvn:Mevan_0536 | -
4-(phosphonooxy)threonine:NAD oxidoreductase | NAD + 4-(Phosphonooxy)-threonine => NADH + CO2 + 3-Amino-2-oxopropyl phosphate | cytosol | 1.1.1.262 | rhj:HZY79_12550 | -
4-Carboxy-4-hydroxy-2-oxoadipate hydro-lyase | 4-Carboxy-4-hydroxy-2-oxoadipate <=> H2O + 4-Carboxy-2-oxo-3-hexenedioate | cytosol | 4.2.1.80 | ebw:BWG_0239 | -
4-Carboxy-2-oxo-3-hexenedioate delta2,delta4-2-oxo,delta3-isomerase | 4-Carboxy-2-oxo-3-hexenedioate <=> 4-Carboxy-2-hydroxyhexa-2,4-dienedioate | cytosol | 5.3.3.10 | nba:CUN60_02350 | -
(5-L-Glutamyl)-Peptide:Se-Methylselenocysteine 5-Glutamyltransferase | Se-Methylselenocysteine + (5-L-Glutamyl)-peptide <=> 5-L-Glutamyl-Se-methylselenocysteine + Peptide | cytosol | 2.3.2.2 | ftu:FTT_1181c | -
gamma-glutamyltranspeptidase family protein | Leukotriene C4 + H2O <=> LTD4 + 2-Aminoglutaric acid | cytosol | 2.3.2.2 | ftu:FTT_1181c | -
Gamma Glutamyl Beta Aminopropiononitrile Amidohydrolase | 2-Aminoglutaric acid + H+ + L-3-Cyanoalanine => gamma-Glutamyl-3-aminopropiononitrile + H2O + CO2 | cytosol | - | ftu:FTT_1181c | -
[enzyme]-S-sulfanylcysteine:tRNA-uridine sulfurtransferase(ATP-hydrolysing) | tRNA uridine + C15812 + ATP <=> tRNA containing s2U + C15811 + PPi + AMP | cytosol | 2.8.1.4 | ftq:RO31_1976 | -
Fructokinase | ATP + D-Fructose <=> ADP + H+ + D-fructose-6-phosphate | cytosol | 2.7.1.1, 2.7.1.4 | ftu:FTT_1331 | -
Atp:L-Selenomethione S-Adenosyltransferase | Selenomethionine + H2O + ATP <=> Se-Adenosylselenomethionine + Phosphate + PPi + H+ | cytosol | 2.5.1.6 | ftu:FTT_0149c | -
Purine-Nucleoside:Phosphate Ribosyltransferase | Purine + Ribose 1-phosphate => Nebularine + Phosphate | cytosol | 2.4.2.1 | ftu:FTT_0766 | -
L-Serine hydro-lyase (adding homocysteine) | Selenohomocysteine + L-Serine <=> Selenocystathionine + H2O | cytosol | 4.2.1.22 | ftu:FTT_1287 | -
Glycerol-3-Phosphate: Acyl-Coa Acyltransferase (16:0) | H+ + Glycerol-3-phosphate + Palmitoyl-CoA => 1-hexadecanoyl-sn-glycerol 3-phosphate + CoA | cytosol | 2.3.1.15 | - | -
palmitoyl-1-acylglycerol-3-phosphate O-acyltransferase | Palmitoyl-CoA + 1-hexadecanoyl-sn-glycerol 3-phosphate => CoA + 1,2-dihexadecanoyl-sn-glycerol 3-phosphate | cytosol | 2.3.1.51 | - | -
Phosphatidate phosphatase (n-C16:0) | 1,2-dihexadecanoyl-sn-glycerol 3-phosphate + H2O => 1,2-Diacyl-sn-glycerol dihexadecanoyl + Phosphate + H+ | cytosol | 3.1.3.4 | - | -
palmitoyl-UDP-glucosyltransferase (monoglucosyl) | UDP-glucose + 1,2-Diacyl-sn-glycerol dihexadecanoyl => Monoglucosyl-1,2 dipalmitoylglycerol + UDP | cytosol | - | - | -
Lipid composition | 0.005 Diglucosyl-1,2 dipalmitoylglycerol + 0.005 Phosphatidylglycerophosphate ditetradecanoyl + 0.005 Phosphatidylglycerophosphate dihexadecanoyl + 0.005 Phosphatidylglycerol dioctadecanoyl + 0.005 Diglucosyl-1,2 dimyristoylglycerol + 0.005 Monoglucosyl-1,2 dipalmitoylglycerol + 0.005 Monoglucosyl-1,2 dimyristoylglycerol => Lipid | cytosol | - | - | -
palmitoyl-UDP-glucosyltransferase (diglucosyl) | UDP-glucose + Monoglucosyl-1,2 dipalmitoylglycerol => UDP + Diglucosyl-1,2 dipalmitoylglycerol | cytosol | - | - | -
CDP-diacylglycerol synthetase (n-C16:0) | CTP + 1,2-dihexadecanoyl-sn-glycerol 3-phosphate => PPi + H+ + CDP-1,2-dihexadecanoylglycerol | cytosol | 2.7.7.41 | - | -
Phosphatidylglycerol synthase (n-C16:0) | CDP-1,2-dihexadecanoylglycerol + Glycerol-3-phosphate => Phosphatidylglycerophosphate dihexadecanoyl + CMP | cytosol | 2.7.8.5 | - | -
RNA transcription | 0.5 CTP + 0.5 UTP + 2 ATP + 0.5 GTP + H2O => RNA transcription + 2 ADP + 2 Phosphate + PPi | cytosol | - | - | -
ubiquinol:O2 oxidoreductase | O2 + 2 QH2 => 2 H2O + 2 Q | cytosol | 1.10.3.10, 1.10.3.11 | - | -
Cofactor Pool | 0.005 Mn2+ + 0.005 Na+ + 0.005 BIOT + 0.005 PAN + 0.005 Pyridoxol + 0.005 Folate + 0.005 Nicotinamide + 0.005 ABEE + 0.005 Riboflavin + 0.005 Thiamin + 0.005 Co2+ + 0.005 Mg + 0.005 Ca2+ + 0.005 Fe2+ + 0.005 K+ + 0.005 Cl- + 0.005 Acetyl-CoA + 0.0005 CoA + 0.0005 FAD + 0.005 NAD + 0.005 NADH + 0.005 NADP + 0.005 NADPH + 0.005 ATP + 0.005 ADP + 0.5 Phosphate + 0.005 PPi + 0.005 GTP + 0.005 GDP => Cofactor Pool | cytosol | - | - | -
4-amino-2-methyl-5-phosphomethylpyrimidine synthetase | H2O + AIR => 4-Amino-5-phosphomethyl-2-methylpyrimidine + 2 Formate + 4 H+ | cytosol | - | - | -
glycerol-3-phosphate acyltransferase (C14:0) | Glycerol-3-phosphate + Myristoyl-ACP => 1-tetradecanoyl-sn-glycerol 3-phosphate + ACP | cytosol | 2.3.1.15 | - | -
1-tetradecanoyl-sn-glycerol 3-phosphate O-acyltransferase (n-C14:0) | 1-tetradecanoyl-sn-glycerol 3-phosphate + H+ + Myristoyl-ACP => 1,2-ditetradecanoyl-sn-glycerol 3-phosphate + ACP | cytosol | 2.3.1.51 | - | -
Phosphatidate phosphatase (n-C14:0) | H2O + 1,2-ditetradecanoyl-sn-glycerol 3-phosphate => 1,2-Diacyl-sn-glycerol ditetradecanoyl + Phosphate + H+ | cytosol | 3.1.3.4 | - | -
myristoyl-UDP-glucosyltransferase (monoglucosyl) | UDP-glucose + 1,2-Diacyl-sn-glycerol ditetradecanoyl => UDP + Monoglucosyl-1,2 dimyristoylglycerol | cytosol | - | - | -
myristoyl-UDP-glucosyltransferase (diglucosyl) | Monoglucosyl-1,2 dimyristoylglycerol + UDP-glucose => Diglucosyl-1,2 dimyristoylglycerol + UDP | cytosol | - | - | -
CDP-diacylglycerol synthetase (n-C14:0) | CTP + 1,2-ditetradecanoyl-sn-glycerol 3-phosphate => PPi + H+ + CDP-1,2-ditetradecanoylglycerol | cytosol | 2.7.7.41 | - | -
Phosphatidylglycerol synthase (n-C14:0) | CDP-1,2-ditetradecanoylglycerol + Glycerol-3-phosphate => Phosphatidylglycerophosphate ditetradecanoyl + CMP | cytosol | 2.7.8.5 | - | -
DNA replication | dATP + 0.5 dCTP + TTP + 0.5 dGTP + 4 ATP + H2O => DNA replication + 4 ADP + 4 Phosphate + PPi | cytosol | - | - | -
Fatty Acid Biosynthesis (N-C18:0) | 16 NADPH + 15 H+ + Acetoacetyl-ACP + 7 Malonyl-acyl-carrierprotein- => 8 H2O + 16 NADP + 7 CO2 + 7 ACP + Octadecanoyl-ACP | cytosol | - | - | -
1-octadecanoyl-sn-glycerol 3-phosphate O-acyltransferase (n-C18:0) | 1-octadecanoyl-sn-glycerol 3-phosphate + Octadecanoyl-ACP + 2 H+ => 1,2-dioctadecanoyl-sn-glycerol 3-phosphate + ACP | cytosol | 2.3.1.51 | - | -
CDP-diacylglycerol synthetase (n-C18:0) | CTP + 1,2-dioctadecanoyl-sn-glycerol 3-phosphate => CDP-1,2-dioctadecanoylglycerol + PPi + H+ | cytosol | 2.7.7.41 | - | -
Phosphatidylglycerol synthase (n-C18:0) | Glycerol-3-phosphate + CDP-1,2-dioctadecanoylglycerol => CMP + Phosphatidylglycerophosphate dioctadecanoyl | cytosol | 2.7.8.5 | - | -
phosphatidylglycerol phosphate phosphatase (n-C18:0) | Phosphatidylglycerophosphate dioctadecanoyl + H2O => Phosphatidylglycerol dioctadecanoyl + Phosphate + H+ | cytosol | 3.1.3.27 | - | -
glycerol-3-phosphate acyltransferase (C18:0) | H+ + Glycerol-3-phosphate + Octadecanoyl-ACP => ACP + 1-octadecanoyl-sn-glycerol 3-phosphate | cytosol | 2.3.1.15 | - | -
L-Arginine,NADPH:oxygen oxidoreductase (nitric-oxide-forming) | NADPH + 3 O2 + 2 L-Arginine => 2 H2O + NADP + H+ + 2 Citrulline + 2 NO | cytosol | 1.14.13.39 | - | -
nitric oxide, NADPH2:oxygen oxidoreductase | 2 NO + NADPH + 2 O2 => 2 Nitrate + NADP + H+ | cytosol | 1.14.12.17 | - | -
protoporphyrinogen oxidase anaerobic | ProtoporphyrinogenIX => 6 H+ + Protoporphyrin | cytosol | - | - | -
Acetyl-Coa Carboxylase (Biotin-Dependent) | Carboxybiotin-carboxyl-carrier protein + Acetyl-CoA <=> Malonyl-CoA + Holo-[carboxylase] | cytosol | 6.4.1.2 | ftu:FTT_1498c or ftq:RO31_0402 | -
B-Ketoacyl Synthetase (Palmitate, N-C16:0) | 14 NADPH + Acetyl-CoA + 20 H+ + 7 Malonyl-CoA => 6 H2O + 14 NADP + 8 CoA + 7 CO2 + Palmitate | cytosol | - | - | -
biotin carboxylase | ATP + H2CO3 + Holo-[carboxylase] <=> ADP + Phosphate + H+ + Carboxybiotin-carboxyl-carrier protein | cytosol | 6.3.4.14 | ftu:FTT_0473 | -
Hydrogen-sulfide:ferredoxin oxidoreductase | 7 H+ + Selenite + 6 Reducedferredoxin => 3 H2O + Selenide + 6 Oxidizedferredoxin | cytosol | 1.8.7.1 | - | -
Hydrogen selenide:NADP+ oxidoreductase | 3 H2O + 3 NADPH + Selenide => 3 NADP + 10 H+ + Selenite | cytosol | 1.8.1.2 | - | -